Helicobacter pylori 26695 (SystemsBioinformatics/cbmpy): Glutamate Metabolism
Organism: Helicobacter pylori 26695
3 reactions and 2 genes.

- L-Glutamine + H2O -> L-Glutamate + Ammonium in the cytosol. Glutaminase (EC 1.4.1.13, 1.4.7.1, 3.5.1.2), no gene assigned.
- L-Glutamate + H+ -> 4-Aminobutanoate + CO2 in the cytosol. Glutamate Decarboxylase (EC 4.1.1.15), encoded by HP0422.
- L-Glutamate + H2O + NADP+ <-> 2-Oxoglutarate + H+ + NADPH + Ammonium in the cytosol. Glutamate dehydrogenase (NADP) (EC 1.4.1.13, 1.4.1.3, 1.4.1.4), encoded by HP0380.

Genes: HP0422, HP0380